Nostoc-punctiforme (paromita98/RECONSTRUCTION-OF-GENOME-SCALE-METABOLIC-MODEL): pyrimidine deoxyribonucleotides de novo biosynthesis I
Organism: Nostoc punctiforme
30 reactions and 14 genes.

- H2O + ATP → Phosphate + H+ + ADP in the cytosol. ATP phosphohydrolase (protein-secreting) (EC 7.1.2.2, 3.6.3.14), encoded by NC_010628_1_6021004_6022416 or NC_010628_1_1018547_1017063 or NC_010628_1_1054038_1054808 or NC_010628_1_3393482_3395239 or NC_010628_1_5156627_5155875 or NC_010628_1_5157981_5157202 or NC_010628_1_5203487_5204953 or NC_010628_1_5897010_5896237 or NC_010628_1_5921356_5920196 or NC_010628_1_6645883_6647358 or NC_010628_1_6647780_6649246 or NC_010628_1_7094219_7092741 or NC_010628_1_7277148_7278608 or NC_010628_1_8145665_8144184.
- H2O + NAD → 2 H+ + AMP + Nicotinamide ribonucleotide in the cytosol. NAD+ phosphohydrolase (EC 3.6.1.9, 3.6.1.19), no gene assigned.
- ATP + 2'-Deoxy-5-hydroxymethylcytidine-5'-diphosphate ⇌ ADP + 2'-Deoxy-5-hydroxymethylcytidine-5'-triphosphate in the cytosol. ATP:2'-deoxy-5-hydroxymethylcytidine-5'-diphosphate phosphotransferase (EC 2.7.4.6), no gene assigned.
- ATP + UDP ⇌ ADP + UTP in the cytosol. ATP:UDP phosphotransferase (EC 2.7.4.6), no gene assigned.
- H2O + UTP → PPi + 2 H+ + UMP in the cytosol. Uridine triphosphate pyrophosphohydrolase (EC 3.6.1.9, 3.6.1.19), no gene assigned.
- H2O + FAD → 2 H+ + AMP + FMN in the cytosol. FAD nucleotidohydrolase (EC 3.6.1.9, 3.6.1.19), no gene assigned.
- H2O + UDP-glucose → 2 H+ + UMP + Glucose-1-phosphate in the cytosol. UDP-glucose glucophosphohydrolase (EC 3.6.1.9, 3.6.1.19), no gene assigned.
- ATP + GDP ⇌ ADP + GTP in the cytosol. ATP:GDP phosphotransferase (EC 2.7.4.6), no gene assigned.
- ATP + NDP ⇌ ADP + NTP in the cytosol. ATP:nucleoside-diphosphate phosphotransferase (EC 2.7.4.6), no gene assigned.
- H2O + GTP → PPi + 2 H+ + GMP in the cytosol. GTP diphosphohydrolase (diphosphate-forming) (EC 3.6.1.9, 3.6.1.19), no gene assigned.
- H2O + 3-phosphoadenylylsulfate → 2 H+ + Adenosine 3-5-bisphosphate + Sulfate in the cytosol. 3'-phosphoadenylyl-sulfate sulfohydrolase (EC 3.6.1.9, 3.6.1.19), no gene assigned.
- ATP + CDP ⇌ ADP + CTP in the cytosol. ATP:CDP phosphotransferase (EC 2.7.4.6), no gene assigned.
- ATP + IDP ⇌ ADP + ITP in the cytosol. ATP:IDP phosphotransferase (EC 2.7.4.6), no gene assigned.
- H2O + ITP → PPi + 2 H+ + IMP in the cytosol. Inosine 5'-triphosphate pyrophosphohydrolase (EC 3.6.1.9, 3.6.1.19), no gene assigned.
- ATP + dADP ⇌ ADP + dATP in the cytosol. ATP:dADP phosphotransferase (EC 2.7.4.6), no gene assigned.
- ATP + dGDP ⇌ ADP + dGTP in the cytosol. ATP:dGDP phosphotransferase (EC 2.7.4.6), no gene assigned.
- H2O + dGTP → PPi + 2 H+ + dGMP in the cytosol. 2'-Deoxyguanosine 5'-triphosphate diphosphohydrolase (EC 3.6.1.9, 3.6.1.19), no gene assigned.
- H+ + ATP + dTMP ⇌ ADP + dTDP in the cytosol. ATP:dTMP phosphotransferase (EC 2.7.4.12, 2.7.4.13, 2.7.4.9), no gene assigned.
- ATP + dTDP ⇌ ADP + TTP in the cytosol. ATP:dTDP phosphotransferase (EC 2.7.4.6), no gene assigned.
- ATP + dCDP ⇌ ADP + dCTP in the cytosol. ATP:dCDP phosphotransferase (EC 2.7.4.6), no gene assigned.
- H2O + XTP → PPi + 2 H+ + XMP in the cytosol. XTP pyrophosphohydrolase (EC 3.6.1.9, 3.6.1.19), no gene assigned.
- H2O + Deamido-NAD → 2 H+ + AMP + Nicotinate ribonucleotide in the cytosol. Deamino-NAD+ nucleotidohydrolase (EC 3.6.1.9, 3.6.1.19), no gene assigned.
- H2O + Dephospho-CoA → 2 H+ + AMP + Phosphopantetheine in the cytosol. Dephospho-CoA nucleotidohydrolase (EC 3.6.1.9, 3.6.1.19), no gene assigned.
- ATP + dIDP ⇌ ADP + dITP in the cytosol. ATP:dIDP phosphotransferase (EC 2.7.4.6), no gene assigned.
- H2O + dITP → PPi + 2 H+ + dIMP in the cytosol. 2'-Deoxyinosine-5'-triphosphate pyrophosphohydrolase (EC 3.6.1.9, 3.6.1.19), no gene assigned.
- H2O + Dinucleotide → 2 Mononucleotide in the cytosol. Dinucleotide nucleotidohydrolase (EC 3.6.1.9, 3.6.1.19), no gene assigned.
- H2O + 6-Thioinosine-5'-triphosphate → PPi + H+ + 6-Thioinosine 5'-monophosphate in the cytosol. inosine triphosphate pyrophosphatase (EC 3.6.1.9, 3.6.1.19), no gene assigned.
- H+ + ATP + dUMP ⇌ ADP + dUDP in the cytosol. ATP:dUMP phosphotransferase (EC 2.7.4.12, 2.7.4.13, 2.7.4.9), no gene assigned.
- ATP + dUDP ⇌ ADP + dUTP in the cytosol. ATP:dUDP phosphotransferase (EC 2.7.4.6), no gene assigned.
- H2O + dUTP → PPi + 2 H+ + dUMP in the cytosol. dUTP nucleotidohydrolase (EC 3.6.1.9, 3.6.1.19), no gene assigned.

Genes: NC_010628_1_6021004_6022416, NC_010628_1_1018547_1017063, NC_010628_1_1054038_1054808, NC_010628_1_3393482_3395239, NC_010628_1_5156627_5155875, NC_010628_1_5157981_5157202, NC_010628_1_5203487_5204953, NC_010628_1_5897010_5896237, NC_010628_1_5921356_5920196, NC_010628_1_6645883_6647358, NC_010628_1_6647780_6649246, NC_010628_1_7094219_7092741, NC_010628_1_7277148_7278608, NC_010628_1_8145665_8144184